Pathway: Carbon metabolism - Winkia neuii subsp. anitrata
KEGG pathway wne01200
Organism: Winkia neuii subsp. anitrata (Prokaryotes > Bacteria > Actinomycetota > Winkia)
Genes are placed on KEGG's reference pathway by orthology. The organism may not use every step.
Only part of this genome's gene assignments is listed here.
Class: Pathway map

Glycolysis (Embden-Meyerhof pathway), glucose => pyruvate (module M00001, complete in this genome):
1. alpha-D-Glucose => alpha-D-Glucose 6-phosphate. Polyphosphate + alpha-D-Glucose <=> Polyphosphate + alpha-D-Glucose 6-phosphate (R02189, EC 2.7.1.63). Catalysed by polyphosphate glucokinase: PIG85_02965, PIG85_04760.
2. alpha-D-Glucose 6-phosphate <=> D-Fructose 6-phosphate (R13199, EC 5.3.1.9). Catalysed by glucose-6-phosphate isomerase: pgi (PIG85_03280).
3. D-Fructose 6-phosphate => D-Fructose 1,6-bisphosphate. ATP + D-Fructose 6-phosphate <=> ADP + D-Fructose 1,6-bisphosphate (R00756, EC 2.7.1.11). Catalysed by 6-phosphofructokinase 1: PIG85_03275; ATP-dependent phosphofructokinase / diphosphate-dependent phosphofructokinase: PIG85_03025.
4. D-Fructose 1,6-bisphosphate <=> Glycerone phosphate + D-Glyceraldehyde 3-phosphate (R01068, EC 4.1.2.13). Catalysed by fructose-bisphosphate aldolase, class II: fbaA (PIG85_02115), PIG85_02160.
5. Glycerone phosphate <=> D-Glyceraldehyde 3-phosphate. D-Glyceraldehyde 3-phosphate <=> Glycerone phosphate (R01015, EC 5.3.1.1). Catalysed by triosephosphate isomerase (TIM): tpiA (PIG85_06045).
6. D-Glyceraldehyde 3-phosphate <=> 3-Phospho-D-glyceroyl phosphate. D-Glyceraldehyde 3-phosphate + Orthophosphate + NAD+ <=> 3-Phospho-D-glyceroyl phosphate + NADH + H+ (R01061, EC 1.2.1.12). Catalysed by glyceraldehyde 3-phosphate dehydrogenase (phosphorylating): gap (PIG85_06055).
7. 3-Phospho-D-glyceroyl phosphate <=> 3-Phospho-D-glycerate. ATP + 3-Phospho-D-glycerate <=> ADP + 3-Phospho-D-glyceroyl phosphate (R01512, EC 2.7.2.3). Catalysed by phosphoglycerate kinase: PIG85_06050.
8. 3-Phospho-D-glycerate <=> 2-Phospho-D-glycerate. 2-Phospho-D-glycerate <=> 3-Phospho-D-glycerate (R01518, EC 5.4.2.11). Catalysed by 2,3-bisphosphoglycerate-dependent phosphoglycerate mutase: PIG85_00655.
9. 2-Phospho-D-glycerate <=> Phosphoenolpyruvate. 2-Phospho-D-glycerate <=> Phosphoenolpyruvate + H2O (R00658, EC 4.2.1.11). Catalysed by enolase 1/2/3: eno (PIG85_08070).
10. Phosphoenolpyruvate => Pyruvate. ATP + Pyruvate <=> ADP + Phosphoenolpyruvate (R00200, EC 2.7.1.40). Catalysed by pyruvate kinase: pyk (PIG85_05180).

Pentose phosphate pathway, non-oxidative phase, fructose-6P => ribose-5P (module M00007, complete in this genome):
1. D-Fructose 6-phosphate + D-Glyceraldehyde 3-phosphate <=> D-Erythrose 4-phosphate + D-Xylulose 5-phosphate (R01067, EC 2.2.1.1). Catalysed by transketolase: tkt (PIG85_06015).
2. D-Erythrose 4-phosphate + D-Fructose 6-phosphate <=> Sedoheptulose 7-phosphate + D-Glyceraldehyde 3-phosphate. Sedoheptulose 7-phosphate + D-Glyceraldehyde 3-phosphate <=> D-Erythrose 4-phosphate + D-Fructose 6-phosphate (R08575, EC 2.2.1.2). Catalysed by transaldolase: tal (PIG85_00880).
3. Sedoheptulose 7-phosphate + D-Glyceraldehyde 3-phosphate <=> D-Ribose 5-phosphate + D-Xylulose 5-phosphate (R01641, EC 2.2.1.1). Catalysed by transketolase: tkt.
4. D-Xylulose 5-phosphate <=> D-Ribulose 5-phosphate. D-Ribulose 5-phosphate <=> D-Xylulose 5-phosphate (R01529, EC 5.1.3.1). Catalysed by ribulose-phosphate 3-epimerase: rpe (PIG85_05510).
5. D-Ribulose 5-phosphate <=> D-Ribose 5-phosphate. D-Ribose 5-phosphate <=> D-Ribulose 5-phosphate (R01056, EC 5.3.1.6). Catalysed by ribose 5-phosphate isomerase B: PIG85_03815, PIG85_07160.

Cysteine biosynthesis, serine => cysteine (module M00021, complete in this genome):
1. L-Serine => O-Acetyl-L-serine. L-Serine + Acetyl-CoA <=> O-Acetyl-L-serine + CoA (R00586, EC 2.3.1.30). Catalysed by serine O-acetyltransferase: cysE (PIG85_07005).
2. O-Acetyl-L-serine + Hydrogen sulfide => L-Cysteine. O-Acetyl-L-serine + Hydrogen sulfide <=> L-Cysteine + Acetate (R00897, EC 2.5.1.47). Catalysed by cysteine synthase: cysK (PIG85_07000).

Phosphate acetyltransferase-acetate kinase pathway, acetyl-CoA => acetate (module M00579, complete in this genome):
1. Acetyl-CoA <=> Acetyl phosphate. Acetyl-CoA + Orthophosphate <=> CoA + Acetyl phosphate (R00230, EC 2.3.1.8). Catalysed by phosphate acetyltransferase: pta (PIG85_02630).
2. Acetyl phosphate <=> Acetate. ATP + Acetate <=> ADP + Acetyl phosphate (R00315, EC 2.7.2.1). Catalysed by acetate kinase: PIG85_02625.

Pentose phosphate pathway (Pentose phosphate cycle) (module M00004, partly present):
1. beta-D-Glucose 6-phosphate => D-Glucono-1,5-lactone 6-phosphate. beta-D-Glucose 6-phosphate + NADP+ <=> D-Glucono-1,5-lactone 6-phosphate + NADPH + H+ (R02736, EC 1.1.1.363, 1.1.1.49). Catalysed by glucose-6-phosphate 1-dehydrogenase: zwf (PIG85_06020). Alternatively: beta-D-Glucose 6-phosphate + NAD+ <=> D-Glucono-1,5-lactone 6-phosphate + NADH + H+ (R10907, EC 1.1.1.363). Catalysed by glucose-6-phosphate 1-dehydrogenase: zwf.
2. D-Glucono-1,5-lactone 6-phosphate => 6-Phospho-D-gluconate. Reaction R02035.
3. 6-Phospho-D-gluconate => D-Ribulose 5-phosphate. 6-Phospho-D-gluconate + NADP+ <=> D-Ribulose 5-phosphate + CO2 + NADPH + H+ (R01528, EC 1.1.1.44). Catalysed by 6-phosphogluconate dehydrogenase: gndA (PIG85_00310). Alternatively: 6-Phospho-D-gluconate + NAD+ <=> D-Ribulose 5-phosphate + CO2 + NADH + H+ (R10221, EC 1.1.1.343). Catalysed by 6-phosphogluconate dehydrogenase: gndA.
4. D-Ribulose 5-phosphate <=> D-Xylulose 5-phosphate. Reaction R01529 (rpe), as in step 4 of module M00007.
5. From the product of step 3: D-Ribulose 5-phosphate <=> D-Ribose 5-phosphate. Reaction R01056 (PIG85_03815, PIG85_07160), as in step 5 of module M00007.
6. D-Ribose 5-phosphate + D-Xylulose 5-phosphate <=> Sedoheptulose 7-phosphate + D-Glyceraldehyde 3-phosphate. Reaction R01641 (tkt), as in step 3 of module M00007.
7. Sedoheptulose 7-phosphate + D-Glyceraldehyde 3-phosphate <=> D-Erythrose 4-phosphate + D-Fructose 6-phosphate. Reaction R08575 (tal), as in step 2 of module M00007.
8. D-Erythrose 4-phosphate + D-Xylulose 5-phosphate <=> D-Fructose 6-phosphate + D-Glyceraldehyde 3-phosphate. Reaction R01067 (tkt), as in step 1 of module M00007.
9. D-Fructose 6-phosphate <=> alpha-D-Glucose 6-phosphate. Reaction R13199 (pgi), as in step 2 of module M00001.
10. alpha-D-Glucose 6-phosphate <=> beta-D-Glucose 6-phosphate (R02739, EC 5.3.1.9). Catalysed by glucose-6-phosphate isomerase: pgi.

Citrate cycle, second carbon oxidation, 2-oxoglutarate => oxaloacetate (module M00011, partly present):
1. 2-Oxoglutarate + Enzyme N6-(lipoyl)lysine => [Dihydrolipoyllysine-residue succinyltransferase] S-succinyldihydrolipoyllysine. 2-Oxoglutarate + Thiamin diphosphate <=> 3-Carboxy-1-hydroxypropyl-ThPP + CO2 (R00621, EC 1.2.4.2). Catalysed by multifunctional 2-oxoglutarate metabolism enzyme: PIG85_03785. Then: 3-Carboxy-1-hydroxypropyl-ThPP + Enzyme N6-(lipoyl)lysine <=> [Dihydrolipoyllysine-residue succinyltransferase] S-succinyldihydrolipoyllysine + Thiamin diphosphate (R03316, EC 1.2.4.2). Catalysed by multifunctional 2-oxoglutarate metabolism enzyme: PIG85_03785. Alternatively: 2-Oxoglutarate + Enzyme N6-(lipoyl)lysine <=> [Dihydrolipoyllysine-residue succinyltransferase] S-succinyldihydrolipoyllysine + CO2 (R01700, EC 1.2.4.2). Catalysed by multifunctional 2-oxoglutarate metabolism enzyme: PIG85_03785.
2. [Dihydrolipoyllysine-residue succinyltransferase] S-succinyldihydrolipoyllysine => Succinyl-CoA + Enzyme N6-(dihydrolipoyl)lysine. Succinyl-CoA + Enzyme N6-(dihydrolipoyl)lysine <=> CoA + [Dihydrolipoyllysine-residue succinyltransferase] S-succinyldihydrolipoyllysine (R02570, EC 2.3.1.61). Catalysed by multifunctional 2-oxoglutarate metabolism enzyme: PIG85_03785.
3. Enzyme N6-(dihydrolipoyl)lysine => Enzyme N6-(lipoyl)lysine. Enzyme N6-(dihydrolipoyl)lysine + NAD+ <=> Enzyme N6-(lipoyl)lysine + NADH + H+ (R07618, EC 1.8.1.4). Catalysed by dihydrolipoyl dehydrogenase: lpdA (PIG85_05050).
4. Succinyl-CoA <=> Succinate. ATP + Succinate + CoA <=> ADP + Orthophosphate + Succinyl-CoA (R00405, EC 6.2.1.5). Catalysed by succinyl-CoA synthetase alpha subunit: sucD (PIG85_02550); succinyl-CoA synthetase beta subunit: sucC (PIG85_02545).
5. Succinate <=> Fumarate. Quinone + Succinate <=> Hydroquinone + Fumarate (R02164, EC 1.3.5.1). Catalysed by succinate dehydrogenase flavoprotein subunit: PIG85_03225; succinate dehydrogenase iron-sulfur subunit: PIG85_03230.
6. Fumarate <=> (S)-Malate. (S)-Malate <=> Fumarate + H2O (R01082, EC 4.2.1.2). Catalysed by fumarate hydratase, class II: PIG85_03615.
7. (S)-Malate <=> Oxaloacetate. (S)-Malate + NAD+ <=> Oxaloacetate + NADH + H+ (R00342, EC 1.1.1.37). Catalysed by malate dehydrogenase: PIG85_03290.

Serine biosynthesis, glycerate-3P => serine (module M00020, partly present):
1. 3-Phospho-D-glycerate => 3-Phosphonooxypyruvate. 3-Phospho-D-glycerate + NAD+ <=> 3-Phosphonooxypyruvate + NADH + H+ (R01513, EC 1.1.1.95). Catalysed by D-3-phosphoglycerate dehydrogenase / 2-oxoglutarate reductase: serA (PIG85_06520).
2. 3-Phosphonooxypyruvate => O-Phospho-L-serine. O-Phospho-L-serine + 2-Oxoglutarate <=> 3-Phosphonooxypyruvate + L-Glutamate (R04173, EC 2.6.1.52). Catalysed by phosphoserine aminotransferase: PIG85_02270.
3. O-Phospho-L-serine => L-Serine. Reaction R00582.

Further reactions:
  Acetyl-CoA => Malonyl-CoA. ATP + Acetyl-CoA + HCO3- <=> ADP + Orthophosphate + Malonyl-CoA (R00742, EC 6.4.1.2). Catalysed by acetyl-CoA/propionyl-CoA/long-chain acyl-CoA carboxylase, biotin carboxylase, biotin carboxyl carrier protein: PIG85_07475.
  Propanoyl-CoA => (S)-Methylmalonyl-CoA. ATP + Propanoyl-CoA + HCO3- <=> ADP + Orthophosphate + (S)-Methylmalonyl-CoA (R01859, EC 6.4.1.3). Catalysed by propionyl-CoA carboxylase beta subunit: PIG85_07470; acetyl-CoA/propionyl-CoA/long-chain acyl-CoA carboxylase, biotin carboxylase, biotin carboxyl carrier protein: PIG85_07475.
  D-Erythrose 4-phosphate + Glycerone phosphate => Sedoheptulose 1,7-bisphosphate. Sedoheptulose 1,7-bisphosphate <=> Glycerone phosphate + D-Erythrose 4-phosphate (R01829, EC 4.1.2.13). Catalysed by fructose-bisphosphate aldolase, class II: fbaA, PIG85_02160.
  Pyruvate => Phosphoenolpyruvate. ATP + Pyruvate + Orthophosphate <=> AMP + Phosphoenolpyruvate + Diphosphate (R00206, EC 2.7.9.1). Catalysed by pyruvate, orthophosphate dikinase: ppdK (PIG85_08595).
  Hydrogen peroxide => Oxygen. 2 Hydrogen peroxide <=> Oxygen + 2 H2O (R00009, EC 1.11.1.6). Catalysed by catalase: PIG85_09975.
  Glycine => L-Serine. 5,10-Methylenetetrahydrofolate + Glycine + H2O <=> Tetrahydrofolate + L-Serine (R00945, EC 2.1.2.1). Catalysed by glycine hydroxymethyltransferase: PIG85_03315.
  Glycine => Ammonia. Glycine + Tetrahydrofolate + NAD+ <=> 5,10-Methylenetetrahydrofolate + Ammonia + CO2 + NADH + H+ (R01221, EC 1.4.1.27). Catalysed by dihydrolipoyl dehydrogenase: lpdA.
  (S)-Malate <=> Pyruvate. (S)-Malate + NAD+ <=> Pyruvate + CO2 + NADH + H+ (R00214, EC 1.1.1.38). Catalysed by malate dehydrogenase (oxaloacetate-decarboxylating): PIG85_07295.
  10-Formyltetrahydrofolate => 5,10-Methenyltetrahydrofolate. 5,10-Methenyltetrahydrofolate + H2O <=> 10-Formyltetrahydrofolate + H+ (R01655, EC 3.5.4.9). Catalysed by methylenetetrahydrofolate dehydrogenase (NADP+) / methenyltetrahydrofolate cyclohydrolase: PIG85_03320.
  5,10-Methenyltetrahydrofolate => 5,10-Methylenetetrahydrofolate. 5,10-Methylenetetrahydrofolate + NADP+ <=> 5,10-Methenyltetrahydrofolate + NADPH (R01220, EC 1.5.1.5). Catalysed by methylenetetrahydrofolate dehydrogenase (NADP+) / methenyltetrahydrofolate cyclohydrolase: PIG85_03320.
  3-Oxopropanoate => Acetyl-CoA. 3-Oxopropanoate + CoA + NAD+ <=> Acetyl-CoA + CO2 + NADH + H+ (R00705, EC 1.2.1.18, 1.2.1.27). Catalysed by malonate-semialdehyde dehydrogenase (acetylating) / methylmalonate-semialdehyde dehydrogenase: PIG85_00775.
  3-Oxopropanoate => Acetyl-CoA. 3-Oxopropanoate + CoA + NADP+ <=> Acetyl-CoA + CO2 + NADPH + H+ (R00706, EC 1.2.1.18). Catalysed by malonate-semialdehyde dehydrogenase (acetylating) / methylmalonate-semialdehyde dehydrogenase: PIG85_00775.
  Dihydrolipoylprotein => Lipoylprotein. Dihydrolipoylprotein + NAD+ <=> Lipoylprotein + NADH + H+ (R03815, EC 1.8.1.4). Catalysed by dihydrolipoyl dehydrogenase: lpdA.
  D-Ribose 5-phosphate <=> 5-Phospho-alpha-D-ribose 1-diphosphate. ATP + D-Ribose 5-phosphate <=> AMP + 5-Phospho-alpha-D-ribose 1-diphosphate (R01049, EC 2.7.6.1). Catalysed by ribose-phosphate pyrophosphokinase: PIG85_08140.
  2-Oxoglutarate <=> L-Glutamate. L-Glutamate + NADP+ + H2O <=> 2-Oxoglutarate + Ammonia + NADPH + H+ (R00248, EC 1.4.1.3). Catalysed by glutamate dehydrogenase (NAD(P)+): PIG85_04935.
  Pyruvate => Acetyl-CoA. Pyruvate + CoA + NAD+ <=> Acetyl-CoA + CO2 + NADH + H+ (R00209, EC 1.2.1.104). Catalysed by pyruvate dehydrogenase E1 component: aceE (PIG85_04705); dihydrolipoyl dehydrogenase: lpdA; pyruvate dehydrogenase E2 component (dihydrolipoyllysine-residue acetyltransferase): sucB (PIG85_05045).
  2-Oxoglutarate => Succinyl-CoA. 2-Oxoglutarate + CoA + NAD+ <=> Succinyl-CoA + CO2 + NADH + H+ (R08549, EC 1.2.1.105). Catalysed by dihydrolipoyl dehydrogenase: lpdA; multifunctional 2-oxoglutarate metabolism enzyme: PIG85_03785.
  alpha-D-Glucose 6-phosphate <=> beta-D-Fructose 6-phosphate (R02740, EC 5.3.1.9). Catalysed by glucose-6-phosphate isomerase: pgi.
  L-Serine => Ammonia + Pyruvate. L-Serine <=> Pyruvate + Ammonia (R00220, EC 4.3.1.17). Catalysed by L-serine dehydratase: PIG85_07790.
  D-Gluconic acid => 6-Phospho-D-gluconate. ATP + D-Gluconic acid <=> ADP + 6-Phospho-D-gluconate (R01737, EC 2.7.1.12). Catalysed by gluconokinase: PIG85_03045.

Modules complete in this genome:
  Cysteine biosynthesis, serine => cysteine (M00021)
  Glycolysis, core module involving three-carbon compounds (M00002)
  PRPP biosynthesis, ribose-5P => PRPP (M00005)
  Glycolysis (Embden-Meyerhof pathway), glucose => pyruvate (M00001)
  Pentose phosphate pathway, non-oxidative phase, fructose-6P => ribose-5P (M00007)
  Phosphate acetyltransferase-acetate kinase pathway, acetyl-CoA => acetate (M00579)
  Pyruvate oxidation, pyruvate => acetyl-CoA (M00307)
